Lactobacillus plantarum strain Lp510 (Tjmoutinho/Lactobacillus): Reactions with no subsystem (part 1 of 2)
Organism: Lactiplantibacillus plantarum
285 reactions and 249 genes.

1. N-Acyl-L-aspartate amidohydrolase (rxn00390_c), EC 3.5.1.15
   H2O + N-Acyl-L-aspartate <-> L-Aspartate + Carboxylic acid  (cytosol)
   Genes: 1590_._587_._peg_._1741

2. aminopeptidase (rxn12637_c), EC 3.4.13.18
   H2O + gly-asp-L <-> Glycine + L-Aspartate  (cytosol)
   Genes: 1590_._587_._peg_._186 or 1590_._587_._peg_._849

3. Gly-Phe aminopeptidase (rxn12846_c), EC 3.4.11.2
   H2O + Gly-Phe <-> Glycine + L-Phenylalanine  (cytosol)
   Genes: 1590_._587_._peg_._186 or 1590_._587_._peg_._849

4. aminopeptidase (rxn12641_c), EC 3.4.13.18
   H2O + L-alanylglycine <-> Glycine + L-Alanine  (cytosol)
   Genes: 1590_._587_._peg_._186 or 1590_._587_._peg_._849

5. Gly-Try aminopeptidase (rxn12847_c), EC 3.4.11.2
   H2O + Gly-Tyr <-> Glycine + L-Tyrosine  (cytosol)
   Genes: 1590_._587_._peg_._186 or 1590_._587_._peg_._849

6. aminopeptidase (rxn12646_c), EC 3.4.13.18
   H2O + Gly-Gln <-> Glycine + L-Glutamine  (cytosol)
   Genes: 1590_._587_._peg_._186 or 1590_._587_._peg_._849

7. Gly-Cys aminopeptidase (rxn12844_c), EC 3.4.11.2
   H2O + Gly-Cys <-> Glycine + L-Cysteine  (cytosol)
   Genes: 1590_._587_._peg_._186 or 1590_._587_._peg_._849

8. methionyl aminopeptidase (rxn12634_c)
   H2O + gly-glu-L <-> L-Glutamate + Glycine  (cytosol)
   Genes: 1590_._587_._peg_._186 or 1590_._587_._peg_._849

9. 10-Formyltetrahydrofolate:L-glutamate ligase (ADP-forming) (rxn01210_c), EC 6.3.2.12, 6.3.2.17
   ATP + L-Glutamate + 10-Formyltetrahydrofolate -> ADP + Phosphate + H+ + 10-Formyl-THF-L-glutamate  (cytosol)
   Genes: (1590_._587_._peg_._1487 or 1590_._587_._peg_._2350) and (1590_._587_._peg_._1487 or 1590_._587_._peg_._2350)

10. methionyl aminopeptidase (rxn12640_c)
   H2O + ala-L-glu-L <-> L-Glutamate + L-Alanine  (cytosol)
   Genes: 1590_._587_._peg_._186 or 1590_._587_._peg_._849

11. 4-Hydroxy-L-glutamate:2-oxoglutarate aminotransferase (rxn02339_c), EC 2.6.1.23
   2-Oxoglutarate + 4-Hydroxy-L-glutamate <-> L-Glutamate + 4-Hydroxy-2-oxoglutarate  (cytosol)
   Genes: 1590_._587_._peg_._1798 or 1590_._587_._peg_._1799 or 1590_._587_._peg_._3409 or 1590_._587_._peg_._560 or 1590_._587_._peg_._708 or 1590_._587_._peg_._710 or 1590_._587_._peg_._983

12. ATP:L-glutamate 1-phosphotransferase (rxn00181_c), EC 2.7.2.13
   ATP + L-Glutamate + H+ <-> ADP + L-Glutamyl 1-phosphate  (cytosol)
   Genes: 1590_._587_._peg_._3333

13. GramPositiveBiomass auto biomass (bio1)
   41.2914 ATP + 0.00793966 NAD + 0.00793966 NADP + 0.00793966 CoA + 0.00793966 FAD + 0.00793966 Pyridoxal phosphate + 0.00793966 S-Adenosyl-L-methionine + 0.261005 L-Glutamate + 0.00793966 Heme + 0.00793966 Mn2+ + 0.409331 Glycine + 0.00793966 Zn2+ + 0.267561 L-Alanine + 0.0424026 GTP + 0.323695 L-Lysine + 0.148326 L-Aspartate + 0.00793966 GSH + 0.00793966 Sulfate + 0.193398 L-Arginine + 0.0261242 CTP + 0.261005 L-Glutamine + 0.216753 L-Serine + 0.00793966 TPP + 0.00793966 Cu2+ + 0.113498 L-Methionine + 0.0282247 UTP + 0.00793966 Ca2+ + 0.0544956 L-Tryptophan + 0.176189 L-Phenylalanine + 41.257 H+ + 0.11104 L-Tyrosine + 0.056954 L-Cysteine + 0.00793966 Tetrahydrofolate + 0.00793966 Cl- + 0.34746 L-Leucine + 0.014964 dATP + 0.00793966 Putrescine + 0.0819482 L-Histidine + 0.161028 L-Proline + 0.148326 L-Asparagine + 0.00793966 Co2+ + 0.307716 L-Valine + 0.186842 L-Threonine + 0.00793966 Calomide + 0.00793966 10-Formyltetrahydrofolate + 0.00793966 K+ + 0.00793966 Riboflavin + 0.011911 dGTP + 0.00793966 Mg + 0.00793966 Spermidine + 0.270429 L-Isoleucine + 0.00793966 5-Methyltetrahydrofolate + 0.011911 dCTP + 0.014964 TTP + 0.00793966 Siroheme + 0.00180606 Bactoprenyl diphosphate + 0.00793966 Fe2+ + 0.00793966 fe3 + 0.00180606 tcam + 0.00793966 ACP + 0.00793966 2-Demethylmenaquinone 8 + 0.00793966 Menaquinone 8 + 0.00858713 phosphatidylethanolamine dioctadecanoyl + 0.00858713 Phosphatidylglycerol dioctadecanoyl + 0.00793966 Ubiquinone-8 + 0.00180606 Peptidoglycan polymer (n subunits) + 0.00180606 glycerol teichoic acid (n=45), linked, unsubstituted + 0.00180606 glycerol teichoic acid (n=45), linked, D-ala substituted + 0.00180606 glycerol teichoic acid (n=45), linked, glucose substituted + 0.00858713 Diisoheptadecanoylphosphatidylethanolamine + 0.00858713 Dianteisoheptadecanoylphosphatidylethanolamine + 0.00858713 Diisoheptadecanoylphosphatidylglycerol + 0.00858713 Dianteisoheptadecanoylphosphatidylglycerol + 0.00180606 Stearoyllipoteichoic acid (n=24), linked, unsubstituted + 0.00180606 Isoheptadecanoyllipoteichoic acid (n=24), linked, unsubstituted + 0.00180606 Anteisoheptadecanoyllipoteichoic acid (n=24), linked, unsubstituted + 0.00180606 Stearoyllipoteichoic acid (n=24), linked, glucose substituted + 0.00180606 Isoheptadecanoyllipoteichoic acid (n=24), linked, glucose substituted + 0.00180606 Anteisoheptadecanoyllipoteichoic acid (n=24), linked, glucose substituted + 0.00180606 Stearoyllipoteichoic acid (n=24), linked, N-acetyl-D-glucosamine + 0.00180606 Isoheptadecanoyllipoteichoic acid (n=24), linked, N-acetyl-D-glucosamine + 0.00180606 Anteisoheptadecanoyllipoteichoic acid (n=24), linked, N-acetyl-D-glucosamine + 0.00180606 Stearoyllipoteichoic acid (n=24), linked, D-alanine substituted + 0.00180606 Isoheptadecanoyllipoteichoic acid (n=24), linked, D-alanine substituted + 0.00180606 Anteisoheptadecanoyllipoteichoic acid (n=24), linked, D-alanine substituted + 0.00858713 Stearoylcardiolipin (B. subtilis) + 0.00858713 Isoheptadecanoylcardiolipin (B. subtilis) + 0.00858713 Anteisoheptadecanoylcardiolipin (B. subtilis) + Protein biosynthesis + DNA replication + RNA transcription -> 45.354 H2O + 41.257 ADP + 41.2491 Phosphate + 0.184896 PPi + 0.00793966 Dimethylbenzimidazole + 0.00793966 Cobinamide + Biomass + 0.00793966 apo-ACP + 0.00722423 Peptidoglycan polymer (n-1 subunits)  (cytosol)

14. Teichoic acid (glucose substituted) export (rxn10195_c), EC 3.6.3.40
   Prenol-45n teichoic acid-glucose substituted + Peptidoglycan polymer (n-1 subunits) <-> H+ + Undecaprenylphosphate + glycerol teichoic acid (n=45), linked, glucose substituted  (cytosol)
   Genes: 1590_._587_._peg_._2929 and 1590_._587_._peg_._2930

15. Teichoic acid (unsubstituted) export (rxn10194_c), EC 3.6.3.40
   Prenol-45n teichoic acid + Peptidoglycan polymer (n-1 subunits) <-> H+ + Undecaprenylphosphate + glycerol teichoic acid (n=45), linked, unsubstituted  (cytosol)
   Genes: 1590_._587_._peg_._2929 and 1590_._587_._peg_._2930

16. Teichoic acid (D-alanine substituted) export (rxn10196_c), EC 3.6.3.40
   Prenol-45n teichoic acid-alanine substituted + Peptidoglycan polymer (n-1 subunits) <-> H+ + Undecaprenylphosphate + glycerol teichoic acid (n=45), linked, D-ala substituted  (cytosol)
   Genes: 1590_._587_._peg_._2929 and 1590_._587_._peg_._2930

17. Peptidoglycan subunit synthesis (rxn10199_c)
   Undecaprenyl-diphospho-N-acetylmuramoyl--N-acetylglucosamine-L-ala-D-glu-meso-2-6-diaminopimeloyl-D-ala-D-ala + Peptidoglycan polymer (n-1 subunits) <-> Bactoprenyl diphosphate + Peptidoglycan polymer (n subunits)  (cytosol)
   Genes: 1590_._587_._peg_._713 or 1590_._587_._peg_._994

18. methionyl aminopeptidase (rxn12644_c)
   H2O + ala-L-Thr-L <-> L-Alanine + L-Threonine  (cytosol)
   Genes: 1590_._587_._peg_._186 or 1590_._587_._peg_._849

19. aminopeptidase (rxn12639_c), EC 3.4.13.18
   H2O + Ala-Gln <-> L-Alanine + L-Glutamine  (cytosol)
   Genes: 1590_._587_._peg_._186 or 1590_._587_._peg_._849

20. aminopeptidase (rxn12633_c), EC 3.4.13.18
   H2O + ala-L-asp-L <-> L-Alanine + L-Aspartate  (cytosol)
   Genes: 1590_._587_._peg_._186 or 1590_._587_._peg_._849

21. aminopeptidase (rxn12642_c), EC 3.4.13.18
   H2O + Ala-His <-> L-Alanine + L-Histidine  (cytosol)
   Genes: 1590_._587_._peg_._186 or 1590_._587_._peg_._849

22. methionyl aminopeptidase (rxn12636_c)
   H2O + H+ + met-L-ala-L <-> L-Alanine + L-Methionine  (cytosol)
   Genes: 1590_._587_._peg_._186 or 1590_._587_._peg_._849

23. aminopeptidase (rxn12635_c), EC 3.4.13.18
   H2O + Gly-Met <-> Glycine + L-Methionine  (cytosol)
   Genes: 1590_._587_._peg_._186 or 1590_._587_._peg_._849

24. Gly-Leu aminopeptidase (rxn12845_c), EC 3.4.11.2
   H2O + Gly-Leu <-> Glycine + L-Leucine  (cytosol)
   Genes: 1590_._587_._peg_._186 or 1590_._587_._peg_._849

25. Glycodeoxycholate amidohydrolase (rxn03094_c), EC 3.5.1.24
   H2O + Glycodeoxycholate <-> Glycine + Deoxycholate  (cytosol)
   Genes: 1590_._587_._peg_._1195

26. methionyl aminopeptidase (rxn12645_c)
   H2O + gly-asn-L <-> Glycine + L-Asparagine  (cytosol)
   Genes: 1590_._587_._peg_._186 or 1590_._587_._peg_._849

27. Taurodeoxycholate amidohydrolase (rxn03095_c), EC 3.5.1.24
   H2O + Taurodeoxycholate <-> Taurine + Deoxycholate  (cytosol)
   Genes: 1590_._587_._peg_._1195

28. L-Histidinol:NAD+ oxidoreductase (rxn00859_c), EC 1.1.1.23
   H2O + 2 NAD + L-Histidinol <-> 2 NADH + 3 H+ + L-Histidine  (cytosol)
   Genes: 1590_._587_._peg_._1696

29. thiazole phosphate synthesis (rxn09310_c)
   ATP + L-Tyrosine + L-Cysteine + 1-deoxy-D-xylulose5-phosphate -> H2O + CO2 + PPi + AMP + L-Alanine + 2 H+ + 4-Methyl-5--2-phosphoethyl-thiazole + 4-Hydroxy-benzylalcohol  (cytosol)
   Genes: 1590_._587_._peg_._1354

30. O-Succinyl-L-homoserine succinate-lyase (adding cysteine) (rxn01816_c), EC 2.5.1.48
   Succinate + H+ + Cystathionine <-> L-Cysteine + O-Succinyl-L-homoserine  (cytosol)
   Genes: 1590_._587_._peg_._1756

31. O-Acylcarnitine acylhydrolase (rxn06062_c), EC 3.1.1.28
   H2O + O-Acylcarnitine <-> Carboxylic acid + H+ + Carnitine  (cytosol)
   Genes: 1590_._587_._peg_._1392

32. rxn07056 (rxn07056_c), EC 3.5.1.1, 3.5.1.12, 3.5.1.19
   H2O + Amide <-> NH3 + Carboxylic acid  (cytosol)
   Genes: 1590_._587_._peg_._1705 or 1590_._587_._peg_._18 or 1590_._587_._peg_._2403 or 1590_._587_._peg_._2536

33. palmitoyl-lipoteichoic acid synthesis (n=24), linked, glucose substituted (rxn10298_c), EC 2.4.1.52
   24 UDP-glucose + Palmitoyllipoteichoic acid (n=24), linked, unsubstituted <-> 24 UDP + Palmitoyllipoteichoic acid (n=24), linked, glucose substituted  (cytosol)
   Genes: 1590_._587_._peg_._575 or 1590_._587_._peg_._581 or 1590_._587_._peg_._582 or 1590_._587_._peg_._583

34. [Acyl-carrier-protein] acetyltransferase (rxn05457_c)
   CoA + Myristoyl-ACP <-> Myristoyl-CoA + ACP  (cytosol)
   Genes: 1590_._587_._peg_._918

35. stearyl-ACP:[acyl-carrier-protein] transferase (rxn05459_c), EC 2.3.1.3
   CoA + H+ + Octodecanoyl-ACP <-> strcoa + ACP  (cytosol)
   Genes: 1590_._587_._peg_._918

36. 13-methyl-tetra-decanoyl-ACP:[acyl-carrier-protein] transferase (rxn05453_c), EC 2.3.1.0
   CoA + 2 H+ + 13-methyl-tetra-decanoyl-ACP <-> fa3coa + ACP  (cytosol)
   Genes: 1590_._587_._peg_._918

37. 2-methylbutanoyl-CoA:[acyl-carrier-protein] transferase (rxn05358_c), EC 2.3.1.0
   2-Methylbutyryl-CoA + ACP <-> CoA + H+ + 2-methylbutyryl-ACP  (cytosol)
   Genes: 1590_._587_._peg_._918

38. 4-methyl-3-oxo-hexanoyl-ACP:malonyl-[acyl-carrier-protein] C-acyltransferase (decarboxylating) (rxn05359_c), EC 2.3.1.0
   Malonyl-acyl-carrierprotein- + 2-methylbutyryl-ACP -> CO2 + ACP + 4-methyl-3-oxo-hexanoyl-ACP  (cytosol)
   Genes: (1590_._587_._peg_._3141 or 1590_._587_._peg_._916) and 1590_._587_._peg_._920

39. 2-methylpropionyl-CoA:[acyl-carrier-protein] transferase (rxn05408_c), EC 2.3.1.0
   Isobutyryl-CoA + ACP <-> CoA + H+ + isobutyryl-ACP  (cytosol)
   Genes: 1590_._587_._peg_._918

40. 2-methylpropionyl-ACP:malonyl-[acyl-carrier-protein] C-acyltransferase (decarboxylating) (rxn05409_c), EC 2.3.1.0
   Malonyl-acyl-carrierprotein- + isobutyryl-ACP -> CO2 + ACP + 4-methyl-3-oxo-pentanoyl-ACP  (cytosol)
   Genes: (1590_._587_._peg_._3141 or 1590_._587_._peg_._916) and 1590_._587_._peg_._920

41. 14-methyl-hexa-decanoyl-ACP:[acyl-carrier-protein] transferase (rxn05452_c), EC 2.3.1.0
   CoA + 2 H+ + 14-methyl-hexa-decanoyl-ACP <-> fa12coa + ACP  (cytosol)
   Genes: 1590_._587_._peg_._918

42. anteisoheptadecanoyl-1-acylglycerol-3-phosphate O-acyltransferase (rxn10215_c), EC 2.3.1.51
   fa12coa + 1-anteisoheptadecanoyl-sn-glycerol 3-phosphate -> CoA + H+ + 1,2-dianteisoheptadecanoyl-sn-glycerol 3-phosphate  (cytosol)

43. anteisoheptadecanoyl-phosphatidate cytidylyltransferase (rxn10221_c), EC 2.7.7.41
   CTP + 1,2-dianteisoheptadecanoyl-sn-glycerol 3-phosphate <-> PPi + H+ + CDP-1,2-dianteisoheptadecanoylglycerol  (cytosol)
   Genes: 1590_._587_._peg_._1237

44. anteisoheptadecanoyl-CDPdiacylglycerol:sn-glycerol-3-phosphate 3-phosphatidyltransferase (rxn10260_c), EC 2.7.8.5
   Glycerol-3-phosphate + CDP-1,2-dianteisoheptadecanoylglycerol <-> CMP + Dianteisoheptadecanoylphosphatidylglycerophosphate  (cytosol)
   Genes: 1590_._587_._peg_._1471

45. anteisoheptadecanoyl-Phosphatidylglycerophosphate phosphohydrolase (rxn10266_c), EC 3.1.3.27
   H2O + Dianteisoheptadecanoylphosphatidylglycerophosphate -> Phosphate + H+ + Dianteisoheptadecanoylphosphatidylglycerol  (cytosol)

46. anteisoheptadecanoyl-cardiolipin synthase (rxn10338_c)
   2 Dianteisoheptadecanoylphosphatidylglycerol -> Glycerol + Anteisoheptadecanoylcardiolipin (B. subtilis)  (cytosol)

47. Glycerophosphodiester phosphodiesterase (Glycerophosphoglycerol) (rxn08669_c), EC 3.1.4.46
   H2O + Glycerophosphoglycerol <-> H+ + Glycerol-3-phosphate + Glycerol  (cytosol)
   Genes: 1590_._587_._peg_._1713 or 1590_._587_._peg_._598 or 1590_._587_._peg_._834

48. isopentadecanoyl-CDPdiacylglycerol:sn-glycerol-3-phosphate 3-phosphatidyltransferase (rxn10262_c), EC 2.7.8.5
   Glycerol-3-phosphate + CDP-1,2-diisopentadecanoylglycerol <-> CMP + Diisopentadecanoylphosphatidylglycerophosphate  (cytosol)
   Genes: 1590_._587_._peg_._1471

49. anteisopentadecanoyl-CDPdiacylglycerol:sn-glycerol-3-phosphate 3-phosphatidyltransferase (rxn10263_c), EC 2.7.8.5
   Glycerol-3-phosphate + CDP-1,2-dianteisopentadecanoylglycerol <-> CMP + Dianteisopentadecanoylphosphatidylglycerophosphate  (cytosol)
   Genes: 1590_._587_._peg_._1471

50. Phosphatidylglycerol synthase (n-C16:0) (rxn09111_c), EC 2.7.8.5
   Glycerol-3-phosphate + CDP-1,2-dihexadecanoylglycerol <-> CMP + Phosphatidylglycerophosphate dihexadecanoyl  (cytosol)
   Genes: 1590_._587_._peg_._1471

51. Phosphatidylglycerol synthase (n-C18:1) (rxn09114_c), EC 2.7.8.5
   Glycerol-3-phosphate + CDP-1,2-dioctadec-11-enoylglycerol <-> CMP + Phosphatidylglycerophosphate dioctadec-11-enoyl  (cytosol)
   Genes: 1590_._587_._peg_._1471

52. isohexadecanoyl-CDPdiacylglycerol:sn-glycerol-3-phosphate 3-phosphatidyltransferase (rxn10264_c), EC 2.7.8.5
   Glycerol-3-phosphate + CDP-1,2-diisohexadecanoylglycerol <-> CMP + Diisohexadecanoylphosphatidylglycerophosphate  (cytosol)
   Genes: 1590_._587_._peg_._1471

53. Phosphatidylglycerol synthase (n-C18:0) (rxn09113_c), EC 2.7.8.5
   Glycerol-3-phosphate + CDP-1,2-dioctadecanoylglycerol <-> CMP + Phosphatidylglycerophosphate dioctadecanoyl  (cytosol)
   Genes: 1590_._587_._peg_._1471

54. Phosphatidylglycerol synthase (n-C14:1) (rxn09110_c), EC 2.7.8.5
   Glycerol-3-phosphate + CDP-1,2-ditetradec-7-enoylglycerol <-> CMP + Phosphatidylglycerophosphate ditetradec-7-enoyl  (cytosol)
   Genes: 1590_._587_._peg_._1471

55. Phosphatidylglycerol synthase (n-C14:0) (rxn09109_c), EC 2.7.8.5
   Glycerol-3-phosphate + CDP-1,2-ditetradecanoylglycerol <-> CMP + Phosphatidylglycerophosphate ditetradecanoyl  (cytosol)
   Genes: 1590_._587_._peg_._1471

56. isoheptadecanoyl-CDPdiacylglycerol:sn-glycerol-3-phosphate 3-phosphatidyltransferase (rxn10259_c), EC 2.7.8.5
   Glycerol-3-phosphate + CDP-1,2-diisoheptadecanoylglycerol <-> CMP + Diisoheptadecanoylphosphatidylglycerophosphate  (cytosol)
   Genes: 1590_._587_._peg_._1471

57. isoheptadecanoyl-Phosphatidylglycerophosphate phosphohydrolase (rxn10265_c), EC 3.1.3.27
   H2O + Diisoheptadecanoylphosphatidylglycerophosphate -> Phosphate + H+ + Diisoheptadecanoylphosphatidylglycerol  (cytosol)

58. isoheptadecanoyl-cardiolipin synthase (rxn10337_c)
   2 Diisoheptadecanoylphosphatidylglycerol -> Glycerol + Isoheptadecanoylcardiolipin (B. subtilis)  (cytosol)

59. isotetradecanoyl-CDPdiacylglycerol:sn-glycerol-3-phosphate 3-phosphatidyltransferase (rxn10261_c), EC 2.7.8.5
   Glycerol-3-phosphate + CDP-1,2-diisotetradecanoylglycerol <-> CMP + Diisotetradecanoylphosphatidylglycerophosphate  (cytosol)
   Genes: 1590_._587_._peg_._1471

60. Phosphatidylglycerol synthase (n-C12:0) (rxn09108_c), EC 2.7.8.5
   Glycerol-3-phosphate + CDP-1,2-didodecanoylglycerol <-> CMP + Phosphatidylglycerophosphate didodecanoyl  (cytosol)
   Genes: 1590_._587_._peg_._1471

61. Phosphatidylglycerol synthase (n-C16:1) (rxn09112_c), EC 2.7.8.5
   Glycerol-3-phosphate + CDP-1,2-dihexadec-9-enoylglycerol <-> CMP + Phosphatidylglycerophosphate dihexadec-9-enoyl  (cytosol)
   Genes: 1590_._587_._peg_._1471

62. isoheptadecanoyl-glycerol-3-phosphate O-acyltransferase (rxn10205_c), EC 2.3.1.15
   Glycerol-3-phosphate + fa11coa -> CoA + 1-isoheptadecanoyl-sn-glycerol 3-phosphate  (cytosol)

63. isoheptadecanoyl-1-acylglycerol-3-phosphate O-acyltransferase (rxn10214_c), EC 2.3.1.51
   fa11coa + 1-isoheptadecanoyl-sn-glycerol 3-phosphate -> CoA + H+ + 1,2-diisoheptadecanoyl-sn-glycerol 3-phosphate  (cytosol)

64. isoheptadecanoyl-phosphatidate cytidylyltransferase (rxn10220_c), EC 2.7.7.41
   CTP + 1,2-diisoheptadecanoyl-sn-glycerol 3-phosphate <-> PPi + H+ + CDP-1,2-diisoheptadecanoylglycerol  (cytosol)
   Genes: 1590_._587_._peg_._1237

65. isoheptadecanoyl-CDPdiacylglycerol-serine O-phosphatidyltransferase (rxn10226_c), EC 2.7.8.8
   L-Serine + CDP-1,2-diisoheptadecanoylglycerol -> CMP + 2 H+ + Diisoheptadecanoylphosphatidylserine  (cytosol)

66. isoheptadecanoyl-phosphatidylserine decarboxylase (rxn10232_c), EC 4.1.1.65
   2 H+ + Diisoheptadecanoylphosphatidylserine -> CO2 + Diisoheptadecanoylphosphatidylethanolamine  (cytosol)

67. isoheptadecanoyl-phosphatidic acid phosphatase (rxn10238_c), EC 3.1.3.4
   H2O + 1,2-diisoheptadecanoyl-sn-glycerol 3-phosphate -> Phosphate + H+ + 1,2-Diisoheptadecanoyl-sn-glycerol  (cytosol)

68. isoheptadecanoyl-UDP-glucosyltransferase (monoglucosyl) (rxn10283_c)
   UDP-glucose + 1,2-Diisoheptadecanoyl-sn-glycerol -> UDP + Monoglucosyl-1,2 diisoheptadecanoylglycerol  (cytosol)

69. isoheptadecanoyl-UDP-glucosyltransferase (diglucosyl) (rxn10274_c)
   UDP-glucose + Monoglucosyl-1,2 diisoheptadecanoylglycerol -> UDP + Diglucosyl-1,2 diisoheptadecanoylglycerol  (cytosol)

70. isoheptadecanoyl-lipoteichoic acid synthesis (n=24), linked, unsubstituted (rxn10292_c), EC 2.7.8.12
   24 CDPglycerol + Diglucosyl-1,2 diisoheptadecanoylglycerol -> 24 CMP + 24 H+ + Isoheptadecanoyllipoteichoic acid (n=24), linked, unsubstituted  (cytosol)

71. isoheptadecanoyl-lipoteichoic acid synthesis (n=24), linked, glucose substituted (rxn10301_c), EC 2.4.1.52
   24 UDP-glucose + Isoheptadecanoyllipoteichoic acid (n=24), linked, unsubstituted <-> 24 UDP + Isoheptadecanoyllipoteichoic acid (n=24), linked, glucose substituted  (cytosol)
   Genes: 1590_._587_._peg_._575 or 1590_._587_._peg_._581 or 1590_._587_._peg_._582 or 1590_._587_._peg_._583

72. isoheptadecanoyl-lipoteichoic acid synthesis (n=24), unlinked, D-alanine substituted (rxn10319_c)
   24 ATP + 24 D-Alanine + Isoheptadecanoyllipoteichoic acid (n=24), linked, unsubstituted -> 24 PPi + 24 AMP + 48 H+ + Isoheptadecanoyllipoteichoic acid (n=24), linked, D-alanine substituted  (cytosol)
   Genes: 1590_._587_._peg_._1207

73. isoheptadecanoyl-lipoteichoic acid synthesis (n=24), linked, N-acetylglucosamine substituted (rxn10310_c), EC 2.7.8.-
   24 UDP-N-acetylglucosamine + Isoheptadecanoyllipoteichoic acid (n=24), linked, unsubstituted -> 24 UDP + Isoheptadecanoyllipoteichoic acid (n=24), linked, N-acetyl-D-glucosamine  (cytosol)

74. anteisoheptadecanoyl-glycerol-3-phosphate O-acyltransferase (rxn10206_c), EC 2.3.1.15
   Glycerol-3-phosphate + fa12coa -> CoA + 1-anteisoheptadecanoyl-sn-glycerol 3-phosphate  (cytosol)

75. Lysophospholipase L2 (2-acylglycerophosphotidate, n-C18:0) (rxn08822_c), EC 3.1.1.5
   2 H+ + Glycerol-3-phosphate + ocdca -> H2O + 2-octadecanoyl-sn-glycerol 3-phosphate  (cytosol)

76. Phospholipase A1 (phosphatidate, n-C18:0) (periplasm) (rxn09128_c), EC 3.1.1.32
   H+ + ocdca + 2-octadecanoyl-sn-glycerol 3-phosphate -> H2O + 1,2-dioctadecanoyl-sn-glycerol 3-phosphate  (cytosol)

77. CDP-diacylglycerol synthetase (n-C18:0) (rxn08311_c), EC 2.7.7.41
   CTP + 1,2-dioctadecanoyl-sn-glycerol 3-phosphate <-> PPi + H+ + CDP-1,2-dioctadecanoylglycerol  (cytosol)
   Genes: 1590_._587_._peg_._1237

78. Phosphatidate phosphatase (n-C18:0) (rxn09067_c), EC 3.1.3.4
   H2O + 1,2-dioctadecanoyl-sn-glycerol 3-phosphate -> Phosphate + H+ + 1,2-Diacyl-sn-glycerol dioctadecanoyl  (cytosol)

79. stearoyl-UDP-glucosyltransferase (monoglucosyl) (rxn10282_c)
   UDP-glucose + 1,2-Diacyl-sn-glycerol dioctadecanoyl -> UDP + Monoglucosyl-1,2 distearoylglycerol  (cytosol)

80. stearoyl-UDP-glucosyltransferase (diglucosyl) (rxn10273_c)
   UDP-glucose + Monoglucosyl-1,2 distearoylglycerol -> UDP + Diglucosyl-1,2 distearoylglycerol  (cytosol)

81. stearoyl-lipoteichoic acid synthesis (n=24), linked, unsubstituted (rxn10291_c), EC 2.7.8.12
   24 CDPglycerol + Diglucosyl-1,2 distearoylglycerol -> 24 CMP + 24 H+ + Stearoyllipoteichoic acid (n=24), linked, unsubstituted  (cytosol)

82. stearoyl-lipoteichoic acid synthesis (n=24), linked, glucose substituted (rxn10300_c), EC 2.4.1.52
   24 UDP-glucose + Stearoyllipoteichoic acid (n=24), linked, unsubstituted <-> 24 UDP + Stearoyllipoteichoic acid (n=24), linked, glucose substituted  (cytosol)
   Genes: 1590_._587_._peg_._575 or 1590_._587_._peg_._581 or 1590_._587_._peg_._582 or 1590_._587_._peg_._583

83. stearoyl-lipoteichoic acid synthesis (n=24), unlinked, D-alanine substituted (rxn10318_c)
   24 ATP + 24 D-Alanine + Stearoyllipoteichoic acid (n=24), linked, unsubstituted -> 24 PPi + 24 AMP + 48 H+ + Stearoyllipoteichoic acid (n=24), linked, D-alanine substituted  (cytosol)
   Genes: 1590_._587_._peg_._1207

84. stearoyl-lipoteichoic acid synthesis (n=24), linked, N-acetylglucosamine substituted (rxn10309_c), EC 2.7.8.-
   24 UDP-N-acetylglucosamine + Stearoyllipoteichoic acid (n=24), linked, unsubstituted -> 24 UDP + Stearoyllipoteichoic acid (n=24), linked, N-acetyl-D-glucosamine  (cytosol)

85. anteisoheptadecanoyl-CDPdiacylglycerol-serine O-phosphatidyltransferase (rxn10227_c), EC 2.7.8.8
   L-Serine + CDP-1,2-dianteisoheptadecanoylglycerol -> CMP + 2 H+ + Dianteisoheptadecanoylphosphatidylserine  (cytosol)

86. anteisoheptadecanoyl-phosphatidylserine decarboxylase (rxn10233_c), EC 4.1.1.65
   2 H+ + Dianteisoheptadecanoylphosphatidylserine -> CO2 + Dianteisoheptadecanoylphosphatidylethanolamine  (cytosol)

87. anteisoheptadecanoyl-phosphatidic acid phosphatase (rxn10239_c), EC 3.1.3.4
   H2O + 1,2-dianteisoheptadecanoyl-sn-glycerol 3-phosphate -> Phosphate + H+ + 1,2-Dianteisoheptadecanoyl-sn-glycerol  (cytosol)

88. anteisoheptadecanoyl-UDP-glucosyltransferase (monoglucosyl) (rxn10284_c)
   UDP-glucose + 1,2-Dianteisoheptadecanoyl-sn-glycerol -> UDP + Monoglucosyl-1,2 dianteisoheptadecanoylglycerol  (cytosol)

89. anteisoheptadecanoyl-UDP-glucosyltransferase (diglucosyl) (rxn10275_c)
   UDP-glucose + Monoglucosyl-1,2 dianteisoheptadecanoylglycerol -> UDP + Diglucosyl-1,2 dianteisoheptadecanoylglycerol  (cytosol)

90. anteisoheptadecanoyl-lipoteichoic acid synthesis (n=24), linked, unsubstituted (rxn10293_c), EC 2.7.8.12
   24 CDPglycerol + Diglucosyl-1,2 dianteisoheptadecanoylglycerol -> 24 CMP + 24 H+ + Anteisoheptadecanoyllipoteichoic acid (n=24), linked, unsubstituted  (cytosol)

91. anteisoheptadecanoyl-lipoteichoic acid synthesis (n=24), linked, glucose substituted (rxn10302_c), EC 2.4.1.52
   24 UDP-glucose + Anteisoheptadecanoyllipoteichoic acid (n=24), linked, unsubstituted <-> 24 UDP + Anteisoheptadecanoyllipoteichoic acid (n=24), linked, glucose substituted  (cytosol)
   Genes: 1590_._587_._peg_._575 or 1590_._587_._peg_._581 or 1590_._587_._peg_._582 or 1590_._587_._peg_._583

92. anteisoheptadecanoyl-lipoteichoic acid synthesis (n=24), unlinked, D-alanine substituted (rxn10320_c)
   24 ATP + 24 D-Alanine + Anteisoheptadecanoyllipoteichoic acid (n=24), linked, unsubstituted -> 24 PPi + 24 AMP + 48 H+ + Anteisoheptadecanoyllipoteichoic acid (n=24), linked, D-alanine substituted  (cytosol)
   Genes: 1590_._587_._peg_._1207

93. anteisoheptadecanoyl-lipoteichoic acid synthesis (n=24), linked, N-acetylglucosamine substituted (rxn10311_c), EC 2.7.8.-
   24 UDP-N-acetylglucosamine + Anteisoheptadecanoyllipoteichoic acid (n=24), linked, unsubstituted -> 24 UDP + Anteisoheptadecanoyllipoteichoic acid (n=24), linked, N-acetyl-D-glucosamine  (cytosol)

94. 12-methyl-tetra-decanoyl-ACP:[acyl-carrier-protein] transferase (rxn05451_c), EC 2.3.1.0
   CoA + 2 H+ + 12-methyl-tetra-decanoyl-ACP <-> fa4coa + ACP  (cytosol)
   Genes: 1590_._587_._peg_._918

95. 12-methyl-tridecanoyl-ACP:[acyl-carrier-protein] transferase (rxn05455_c), EC 2.3.1.0
   CoA + 2 H+ + 12-methyl-tridecanoyl-ACP <-> fa1coa + ACP  (cytosol)
   Genes: 1590_._587_._peg_._918

96. 15-methyl-hexa-decanoyl-ACP:[acyl-carrier-protein] transferase (rxn05454_c), EC 2.3.1.0
   CoA + 2 H+ + 15-methyl-hexa-decanoyl-ACP <-> fa11coa + ACP  (cytosol)
   Genes: 1590_._587_._peg_._918

97. 14-methyl-pentadecanoyl-ACP:[acyl-carrier-protein] transferase (rxn05456_c), EC 2.3.1.0
   CoA + 2 H+ + 14-methyl-pentadecanoyl-ACP <-> fa6coa + ACP  (cytosol)
   Genes: 1590_._587_._peg_._918

98. 3-methylbutanoyl-CoA:[acyl-carrier-protein] transferase (rxn05383_c), EC 2.3.1.0
   Isovaleryl-CoA + ACP <-> CoA + H+ + isovaleryl-ACP  (cytosol)
   Genes: 1590_._587_._peg_._918

99. 3-methylbutanoyl-ACP:malonyl-[acyl-carrier-protein] C-acyltransferase (decarboxylating) (rxn05384_c), EC 2.3.1.0
   Malonyl-acyl-carrierprotein- + isovaleryl-ACP -> CO2 + ACP + 5-methyl-3-oxo-hexanoyl-ACP  (cytosol)
   Genes: (1590_._587_._peg_._3141 or 1590_._587_._peg_._916) and 1590_._587_._peg_._920

100. 5-methyl-3-oxo-hexanoyl-ACP:NADP+ oxidoreductase (rxn05385_c), EC 1.1.1.0
   NADPH + H+ + 5-methyl-3-oxo-hexanoyl-ACP -> NADP + 5-methyl-3-hydroxy-hexanoyl-ACP  (cytosol)

101. 5-methyl-3-hydroxy-hexanoyl-ACP hydro-lyase (rxn05386_c), EC 4.2.1.0
   5-methyl-3-hydroxy-hexanoyl-ACP -> H2O + 5-methyl-trans-hex-2-enoyl-ACP  (cytosol)

102. 5-methyl-trans-hex-2-enoyl-ACP:NAD+ oxidoreductase (A-specific) (rxn05439_c), EC 1.3.1.0
   NADH + H+ + 5-methyl-trans-hex-2-enoyl-ACP -> NAD + 5-methyl-hexanoyl-ACP  (cytosol)
   Genes: 1590_._587_._peg_._926

103. 5-methyl-hexanoyl-ACP:malonyl-[acyl-carrier-protein] C-acyltransferase (decarboxylating) (rxn05388_c), EC 2.3.1.0
   Malonyl-acyl-carrierprotein- + 5-methyl-hexanoyl-ACP -> CO2 + ACP + 7-methyl-3-oxo-octanoyl-ACP  (cytosol)
   Genes: (1590_._587_._peg_._3141 or 1590_._587_._peg_._916) and 1590_._587_._peg_._920

104. 7-methyl-3-oxo-octanoyl-ACP:NADP+ oxidoreductase (rxn05389_c), EC 1.1.1.0
   NADPH + H+ + 7-methyl-3-oxo-octanoyl-ACP -> NADP + 7-methyl-3-hydroxy-octanoyl-ACP  (cytosol)

105. 7-methyl-3-hydroxy-octanoyl-ACP hydro-lyase (rxn05390_c), EC 4.2.1.0
   7-methyl-3-hydroxy-octanoyl-ACP -> H2O + 7-methyl-trans-oct-2-enoyl-ACP  (cytosol)

106. 7-methyl-trans-oct-2-enoyl-ACP:NAD+ oxidoreductase (A-specific) (rxn05440_c), EC 1.3.1.0
   NADH + H+ + 7-methyl-trans-oct-2-enoyl-ACP -> NAD + 7-methyl-octanoyl-ACP  (cytosol)
   Genes: 1590_._587_._peg_._926

107. 7-methyl-octanoyl-ACP:malonyl-[acyl-carrier-protein] C-acyltransferase (decarboxylating) (rxn05392_c), EC 2.3.1.0
   Malonyl-acyl-carrierprotein- + 7-methyl-octanoyl-ACP -> CO2 + ACP + 9-methyl-3-oxo-decanoyl-ACP  (cytosol)
   Genes: (1590_._587_._peg_._3141 or 1590_._587_._peg_._916) and 1590_._587_._peg_._920

108. 9-methyl-3-oxo-decanoyl-ACP:NADP+ oxidoreductase (rxn05393_c), EC 1.1.1.0
   NADPH + H+ + 9-methyl-3-oxo-decanoyl-ACP -> NADP + 9-methyl-3-hydroxy-decanoyl-ACP  (cytosol)

109. 9-methyl-3-hydroxy-decanoyl-ACP hydro-lyase (rxn05394_c), EC 4.2.1.0
   9-methyl-3-hydroxy-decanoyl-ACP -> H2O + 9-methyl-trans-dec-2-enoyl-ACP  (cytosol)

110. 9-methyl-trans-dec-2-enoyl-ACP:NAD+ oxidoreductase (A-specific) (rxn05441_c), EC 1.3.1.0
   NADH + H+ + 9-methyl-trans-dec-2-enoyl-ACP -> NAD + 9-methyl-decanoyl-ACP  (cytosol)
   Genes: 1590_._587_._peg_._926

111. 9-methyl-decanoyl-ACP:malonyl-[acyl-carrier-protein] C-acyltransferase (decarboxylating) (rxn05396_c), EC 2.3.1.0
   Malonyl-acyl-carrierprotein- + 9-methyl-decanoyl-ACP -> CO2 + ACP + 11-methyl-3-oxo-dodecanoyl-ACP  (cytosol)
   Genes: (1590_._587_._peg_._3141 or 1590_._587_._peg_._916) and 1590_._587_._peg_._920

112. 11-methyl-3-oxo-dodecanoyl-ACP:NADP+ oxidoreductase (rxn05397_c), EC 1.1.1.0
   NADPH + H+ + 11-methyl-3-oxo-dodecanoyl-ACP -> NADP + 11-methyl-3-hydroxy-dodecanoyl-ACP  (cytosol)

113. 11-methyl-3-hydroxy-dodecanoyl-ACP hydro-lyase (rxn05398_c), EC 4.2.1.0
   11-methyl-3-hydroxy-dodecanoyl-ACP -> H2O + 11-methyl-trans-dodec-2-enoyl-ACP  (cytosol)

114. 11-methyl-trans-dodec-2-enoyl-ACP:NAD+ oxidoreductase (A-specific) (rxn05442_c), EC 1.3.1.0
   NADH + H+ + 11-methyl-trans-dodec-2-enoyl-ACP -> NAD + 11-methyl-dodecanoyl-ACP  (cytosol)
   Genes: 1590_._587_._peg_._926

115. 11-methyl-dodecanoyl-ACP:malonyl-[acyl-carrier-protein] C-acyltransferase (decarboxylating) (rxn05400_c), EC 2.3.1.0
   Malonyl-acyl-carrierprotein- + 11-methyl-dodecanoyl-ACP -> CO2 + ACP + 13-methyl-3-oxo-tetra-decanoyl-ACP  (cytosol)
   Genes: (1590_._587_._peg_._3141 or 1590_._587_._peg_._916) and 1590_._587_._peg_._920

116. 13-methyl-3-oxo-tetra-decanoyl-ACP:NADP+ oxidoreductase (rxn05401_c), EC 1.1.1.0
   NADPH + H+ + 13-methyl-3-oxo-tetra-decanoyl-ACP -> NADP + 13-methyl-3-hydroxy-tetra-decanoyl-ACP  (cytosol)

117. 13-methyl-3-hydroxy-tetra-decanoyl-ACP hydro-lyase (rxn05402_c), EC 4.2.1.0
   13-methyl-3-hydroxy-tetra-decanoyl-ACP -> H2O + 13-methyl-trans-tetra-dec-2-enoyl-ACP  (cytosol)

118. 13-methyl-trans-tetra-dec-2-enoyl-ACP:NAD+ oxidoreductase (A-specific) (rxn05443_c), EC 1.3.1.0
   NADH + H+ + 13-methyl-trans-tetra-dec-2-enoyl-ACP -> NAD + 13-methyl-tetra-decanoyl-ACP  (cytosol)
   Genes: 1590_._587_._peg_._926

119. 13-methyl-tetra-decanoyl-ACP:malonyl-[acyl-carrier-protein] C-acyltransferase (decarboxylating) (rxn05404_c), EC 2.3.1.0
   Malonyl-acyl-carrierprotein- + 13-methyl-tetra-decanoyl-ACP -> CO2 + ACP + 15-methyl-3-oxo-hexa-decanoyl-ACP  (cytosol)
   Genes: (1590_._587_._peg_._3141 or 1590_._587_._peg_._916) and 1590_._587_._peg_._920

120. 15-methyl-3-oxo-hexa-decanoyl-ACP:NADP+ oxidoreductase (rxn05405_c), EC 1.1.1.0
   NADPH + H+ + 15-methyl-3-oxo-hexa-decanoyl-ACP -> NADP + 15-methyl-3-hydroxy-hexa-decanoyl-ACP  (cytosol)

121. 15-methyl-3-hydroxy-hexa-decanoyl-ACP hydro-lyase (rxn05406_c), EC 4.2.1.0
   15-methyl-3-hydroxy-hexa-decanoyl-ACP -> H2O + 15-methyl-trans-hexa-dec-2-enoyl-ACP  (cytosol)

122. 15-methyl-trans-hexa-dec-2-enoyl-ACP:NAD+ oxidoreductase (A-specific) (rxn05444_c), EC 1.3.1.0
   NADH + H+ + 15-methyl-trans-hexa-dec-2-enoyl-ACP -> NAD + 15-methyl-hexa-decanoyl-ACP  (cytosol)
   Genes: 1590_._587_._peg_._926

123. 4-methyl-3-oxo-hexanoyl-ACP:NADP+ oxidoreductase (rxn05360_c), EC 1.1.1.0
   NADPH + H+ + 4-methyl-3-oxo-hexanoyl-ACP -> NADP + 4-methyl-3-hydroxy-hexanoyl-ACP  (cytosol)

124. 4-methyl-3-hydroxy-hexanoyl-ACP hydro-lyase (rxn05361_c), EC 4.2.1.0
   4-methyl-3-hydroxy-hexanoyl-ACP -> H2O + 4-methyl-trans-hex-2-enoyl-ACP  (cytosol)

125. 4-methyl-trans-hex-2-enoyl-ACP:NAD+ oxidoreductase (A-specific) (rxn05433_c), EC 1.3.1.0
   NADH + H+ + 4-methyl-trans-hex-2-enoyl-ACP -> NAD + 4-methyl-hexanoyl-ACP  (cytosol)
   Genes: 1590_._587_._peg_._926

126. 4-methyl-hexanoyl-ACP:malonyl-[acyl-carrier-protein] C-acyltransferase (decarboxylating) (rxn05363_c), EC 2.3.1.0
   Malonyl-acyl-carrierprotein- + 4-methyl-hexanoyl-ACP -> CO2 + ACP + 6-methyl-3-oxo-octanoyl-ACP  (cytosol)
   Genes: (1590_._587_._peg_._3141 or 1590_._587_._peg_._916) and 1590_._587_._peg_._920

127. 6-methyl-3-oxo-octanoyl-ACP:NADP+ oxidoreductase (rxn05364_c), EC 1.1.1.0
   NADPH + H+ + 6-methyl-3-oxo-octanoyl-ACP -> NADP + 6-methyl-3-hydroxy-octanoyl-ACP  (cytosol)

128. 6-methyl-3-hydroxy-octanoyl-ACP hydro-lyase (rxn05365_c), EC 4.2.1.0
   6-methyl-3-hydroxy-octanoyl-ACP -> H2O + 6-methyl-trans-oct-2-enoyl-ACP  (cytosol)

129. 6-methyl-trans-oct-2-enoyl-ACP:NAD+ oxidoreductase (A-specific) (rxn05434_c), EC 1.3.1.0
   NADH + H+ + 6-methyl-trans-oct-2-enoyl-ACP -> NAD + 6-methyl-octanoyl-ACP  (cytosol)
   Genes: 1590_._587_._peg_._926

130. 6-methyl-octanoyl-ACP:malonyl-[acyl-carrier-protein] C-acyltransferase (decarboxylating) (rxn05367_c), EC 2.3.1.0
   Malonyl-acyl-carrierprotein- + 6-methyl-octanoyl-ACP -> CO2 + ACP + 8-methyl-3-oxo-decanoyl-ACP  (cytosol)
   Genes: (1590_._587_._peg_._3141 or 1590_._587_._peg_._916) and 1590_._587_._peg_._920

131. 8-methyl-3-oxo-decanoyl-ACP:NADP+ oxidoreductase (rxn05368_c), EC 1.1.1.0
   NADPH + H+ + 8-methyl-3-oxo-decanoyl-ACP -> NADP + 8-methyl-3-hydroxy-decanoyl-ACP  (cytosol)

132. 8-methyl-3-hydroxy-decanoyl-ACP hydro-lyase (rxn05369_c), EC 4.2.1.0
   8-methyl-3-hydroxy-decanoyl-ACP -> H2O + 8-methyl-trans-dec-2-enoyl-ACP  (cytosol)

133. 8-methyl-trans-dec-2-enoyl-ACP:NAD+ oxidoreductase (A-specific) (rxn05435_c), EC 1.3.1.0
   NADH + H+ + 8-methyl-trans-dec-2-enoyl-ACP -> NAD + 8-methyl-decanoyl-ACP  (cytosol)
   Genes: 1590_._587_._peg_._926

134. 8-methyl-decanoyl-ACP:malonyl-[acyl-carrier-protein] C-acyltransferase (decarboxylating) (rxn05371_c), EC 2.3.1.0
   Malonyl-acyl-carrierprotein- + 8-methyl-decanoyl-ACP -> CO2 + ACP + 10-methyl-3-oxo-dodecanoyl-ACP  (cytosol)
   Genes: (1590_._587_._peg_._3141 or 1590_._587_._peg_._916) and 1590_._587_._peg_._920

135. 10-methyl-3-oxo-dodecanoyl-ACP:NADP+ oxidoreductase (rxn05372_c), EC 1.1.1.0
   NADPH + H+ + 10-methyl-3-oxo-dodecanoyl-ACP -> NADP + 10-methyl-3-hydroxy-dodecanoyl-ACP  (cytosol)

136. 10-methyl-3-hydroxy-dodecanoyl-ACP hydro-lyase (rxn05373_c), EC 4.2.1.0
   10-methyl-3-hydroxy-dodecanoyl-ACP -> H2O + 10-methyl-trans-dodec-2-enoyl-ACP  (cytosol)

137. 10-methyl-trans-dodec-2-enoyl-ACP:NAD+ oxidoreductase (A-specific) (rxn05436_c), EC 1.3.1.0
   NADH + H+ + 10-methyl-trans-dodec-2-enoyl-ACP -> NAD + 10-methyl-dodecanoyl-ACP  (cytosol)
   Genes: 1590_._587_._peg_._926

138. 10-methyl-dodecanoyl-ACP:malonyl-[acyl-carrier-protein] C-acyltransferase (decarboxylating) (rxn05375_c), EC 2.3.1.0
   Malonyl-acyl-carrierprotein- + 10-methyl-dodecanoyl-ACP -> CO2 + ACP + 12-methyl-3-oxo-tetra-decanoyl-ACP  (cytosol)
   Genes: (1590_._587_._peg_._3141 or 1590_._587_._peg_._916) and 1590_._587_._peg_._920

139. 12-methyl-3-oxo-tetra-decanoyl-ACP:NADP+ oxidoreductase (rxn05376_c), EC 1.1.1.0
   NADPH + H+ + 12-methyl-3-oxo-tetra-decanoyl-ACP -> NADP + 12-methyl-3-hydroxy-tetra-decanoyl-ACP  (cytosol)

140. 12-methyl-3-hydroxy-tetra-decanoyl-ACP hydro-lyase (rxn05377_c), EC 4.2.1.0
   12-methyl-3-hydroxy-tetra-decanoyl-ACP -> H2O + 12-methyl-trans-tetra-dec-2-enoyl-ACP  (cytosol)

141. 12-methyl-trans-tetra-dec-2-enoyl-ACP:NAD+ oxidoreductase (A-specific) (rxn05437_c), EC 1.3.1.0
   NADH + H+ + 12-methyl-trans-tetra-dec-2-enoyl-ACP -> NAD + 12-methyl-tetra-decanoyl-ACP  (cytosol)
   Genes: 1590_._587_._peg_._926